One subsystem of Recon3D (esig626/Metabolic_Networks), a genome-scale metabolic model of Homo sapiens: 24 reactions and 1 gene.

- 1140 H2O + 855 ATP + 4 L-Tyrosyl-tRNA(Tyr) + 21 L-Alanyl-tRNA(Ala) + 20 L-Arginyl-tRNA(Arg) + 11 L-Asparaginyl-tRNA(Asn) + 10 L-Aspartyl-tRNA(Asp) + 5 L-Cysteinyl-tRNA(Cys) + 17 Glutaminyl-tRNA + 22 L-Glutamyl-tRNA(Glu) + 21 Glycyl-tRNA(Gly) + 6 L-Histidyl-tRNA(His) + 10 L-Isoleucyl-tRNA(Ile) + 31 L-Leucyl-tRNA(Leu) + 19 L-Lysyl-tRNA(Lys) + 12 L-Methionyl-tRNA(Met) + 6 L-Phenylalanyl-tRNA(Phe) + 12 L-Prolyl-tRNA(Pro) + 20 L-Seryl-tRNA(Ser) + 12 L-Threonyl-tRNA(Thr) + 5 L-Tryptophanyl-tRNA(Trp) + 21 L-Valyl-tRNA(Val) => 855 ADP + 855 Orthophosphate + Star + 4 TRNA(Tyr) + 21 TRNA(Ala) + 20 TRNA(Arg) + 11 TRNA(Asn) + 10 TRNA(Asp) + 5 TRNA(Cys) + 17 TRNA(Gln) + 22 TRNA(Glu) + 21 TRNA(Gly) + 6 TRNA(His) + 10 TRNA(Ile) + 31 TRNA(Leu) + 19 TRNA(Lys) + 12 TRNA(Met) + 6 TRNA(Phe) + 12 TRNA(Pro) + 20 TRNA(Ser) + 12 TRNA(Thr) + 5 TRNA(Trp) + 21 TRNA(Val) in the cytosol. HMR_5169 (EC 2.3.1.26), no gene assigned.
- 772 H2O + 579 ATP + 4 L-Tyrosyl-tRNA(Tyr) + 10 L-Alanyl-tRNA(Ala) + 4 L-Arginyl-tRNA(Arg) + 3 L-Asparaginyl-tRNA(Asn) + 9 L-Aspartyl-tRNA(Asp) + 8 L-Cysteinyl-tRNA(Cys) + 4 Glutaminyl-tRNA + 11 L-Glutamyl-tRNA(Glu) + 13 Glycyl-tRNA(Gly) + 3 L-Histidyl-tRNA(His) + 12 L-Isoleucyl-tRNA(Ile) + 28 L-Leucyl-tRNA(Leu) + 11 L-Lysyl-tRNA(Lys) + 4 L-Methionyl-tRNA(Met) + 5 L-Phenylalanyl-tRNA(Phe) + 19 L-Prolyl-tRNA(Pro) + 20 L-Seryl-tRNA(Ser) + 10 L-Threonyl-tRNA(Thr) + 3 L-Tryptophanyl-tRNA(Trp) + 12 L-Valyl-tRNA(Val) => 579 ADP + 579 Orthophosphate + 4 TRNA(Tyr) + 10 TRNA(Ala) + 4 TRNA(Arg) + 3 TRNA(Asn) + 9 TRNA(Asp) + 8 TRNA(Cys) + 4 TRNA(Gln) + 11 TRNA(Glu) + 13 TRNA(Gly) + 3 TRNA(His) + 12 TRNA(Ile) + 28 TRNA(Leu) + 11 TRNA(Lys) + 4 TRNA(Met) + 5 TRNA(Phe) + 19 TRNA(Pro) + 20 TRNA(Ser) + 10 TRNA(Thr) + 3 TRNA(Trp) + 12 TRNA(Val) + Gm2A in the cytosol. HMR_5170 (EC 2.3.1.26), no gene assigned.
- 1300 H2O + 975 ATP + 14 L-Tyrosyl-tRNA(Tyr) + 38 L-Alanyl-tRNA(Ala) + 23 L-Arginyl-tRNA(Arg) + 5 L-Asparaginyl-tRNA(Asn) + 14 L-Aspartyl-tRNA(Asp) + 6 L-Cysteinyl-tRNA(Cys) + 7 Glutaminyl-tRNA + 15 L-Glutamyl-tRNA(Glu) + 28 Glycyl-tRNA(Gly) + 10 L-Histidyl-tRNA(His) + 6 L-Isoleucyl-tRNA(Ile) + 37 L-Leucyl-tRNA(Leu) + 14 L-Lysyl-tRNA(Lys) + 14 L-Methionyl-tRNA(Met) + 10 L-Phenylalanyl-tRNA(Phe) + 26 L-Prolyl-tRNA(Pro) + 25 L-Seryl-tRNA(Ser) + 10 L-Threonyl-tRNA(Thr) + 3 L-Tryptophanyl-tRNA(Trp) + 20 L-Valyl-tRNA(Val) => 975 ADP + 975 Orthophosphate + 14 TRNA(Tyr) + 38 TRNA(Ala) + 23 TRNA(Arg) + 5 TRNA(Asn) + 14 TRNA(Asp) + 6 TRNA(Cys) + 7 TRNA(Gln) + 15 TRNA(Glu) + 28 TRNA(Gly) + 10 TRNA(His) + 6 TRNA(Ile) + 37 TRNA(Leu) + 14 TRNA(Lys) + 14 TRNA(Met) + 10 TRNA(Phe) + 26 TRNA(Pro) + 25 TRNA(Ser) + 10 TRNA(Thr) + 3 TRNA(Trp) + 20 TRNA(Val) + Apocytochrome-C in the cytosol. HMR_5171 (EC 2.3.1.26), no gene assigned.
- 1872 H2O + 1404 ATP + 14 L-Tyrosyl-tRNA(Tyr) + 31 L-Alanyl-tRNA(Ala) + 19 L-Arginyl-tRNA(Arg) + 19 L-Asparaginyl-tRNA(Asn) + 27 L-Aspartyl-tRNA(Asp) + 19 L-Cysteinyl-tRNA(Cys) + 16 Glutaminyl-tRNA + 34 L-Glutamyl-tRNA(Glu) + 28 Glycyl-tRNA(Gly) + 13 L-Histidyl-tRNA(His) + 29 L-Isoleucyl-tRNA(Ile) + 47 L-Leucyl-tRNA(Leu) + 33 L-Lysyl-tRNA(Lys) + 15 L-Methionyl-tRNA(Met) + 22 L-Phenylalanyl-tRNA(Phe) + 20 L-Prolyl-tRNA(Pro) + 37 L-Seryl-tRNA(Ser) + 18 L-Threonyl-tRNA(Thr) + 27 L-Valyl-tRNA(Val) => 1404 ADP + 1404 Orthophosphate + 14 TRNA(Tyr) + 31 TRNA(Ala) + 19 TRNA(Arg) + 19 TRNA(Asn) + 27 TRNA(Asp) + 19 TRNA(Cys) + 16 TRNA(Gln) + 34 TRNA(Glu) + 28 TRNA(Gly) + 13 TRNA(His) + 29 TRNA(Ile) + 47 TRNA(Leu) + 33 TRNA(Lys) + 15 TRNA(Met) + 22 TRNA(Phe) + 20 TRNA(Pro) + 37 TRNA(Ser) + 18 TRNA(Thr) + 27 TRNA(Val) + PPARA (EnsG00000186951) in the cytosol. HMR_5173 (EC 2.3.1.26), no gene assigned.
- 1900 H2O + 1425 ATP + 17 L-Tyrosyl-tRNA(Tyr) + 34 L-Alanyl-tRNA(Ala) + 22 L-Arginyl-tRNA(Arg) + 20 L-Asparaginyl-tRNA(Asn) + 22 L-Aspartyl-tRNA(Asp) + 10 L-Cysteinyl-tRNA(Cys) + 13 Glutaminyl-tRNA + 31 L-Glutamyl-tRNA(Glu) + 32 Glycyl-tRNA(Gly) + 16 L-Histidyl-tRNA(His) + 25 L-Isoleucyl-tRNA(Ile) + 38 L-Leucyl-tRNA(Leu) + 35 L-Lysyl-tRNA(Lys) + 7 L-Methionyl-tRNA(Met) + 21 L-Phenylalanyl-tRNA(Phe) + 20 L-Prolyl-tRNA(Pro) + 43 L-Seryl-tRNA(Ser) + 25 L-Threonyl-tRNA(Thr) + 9 L-Tryptophanyl-tRNA(Trp) + 35 L-Valyl-tRNA(Val) => 1425 ADP + 1425 Orthophosphate + 9 L-Tryptophan + 17 TRNA(Tyr) + 34 TRNA(Ala) + 22 TRNA(Arg) + 20 TRNA(Asn) + 22 TRNA(Asp) + 10 TRNA(Cys) + 13 TRNA(Gln) + 31 TRNA(Glu) + 32 TRNA(Gly) + 16 TRNA(His) + 25 TRNA(Ile) + 38 TRNA(Leu) + 35 TRNA(Lys) + 7 TRNA(Met) + 21 TRNA(Phe) + 20 TRNA(Pro) + 43 TRNA(Ser) + 25 TRNA(Thr) + 35 TRNA(Val) + LPL in the cytosol. HMR_5174 (EC 2.3.1.26), no gene assigned.
- 2436 H2O + 1827 ATP + 19 L-Tyrosyl-tRNA(Tyr) + 63 L-Alanyl-tRNA(Ala) + 27 L-Arginyl-tRNA(Arg) + 17 L-Asparaginyl-tRNA(Asn) + 36 L-Aspartyl-tRNA(Asp) + 35 L-Cysteinyl-tRNA(Cys) + 20 Glutaminyl-tRNA + 62 L-Glutamyl-tRNA(Glu) + 13 Glycyl-tRNA(Gly) + 16 L-Histidyl-tRNA(His) + 9 L-Isoleucyl-tRNA(Ile) + 64 L-Leucyl-tRNA(Leu) + 60 L-Lysyl-tRNA(Lys) + 7 L-Methionyl-tRNA(Met) + 35 L-Phenylalanyl-tRNA(Phe) + 24 L-Prolyl-tRNA(Pro) + 28 L-Seryl-tRNA(Ser) + 29 L-Threonyl-tRNA(Thr) + 2 L-Tryptophanyl-tRNA(Trp) + 43 L-Valyl-tRNA(Val) => 1827 ADP + 1827 Orthophosphate + Albumin + 19 TRNA(Tyr) + 63 TRNA(Ala) + 27 TRNA(Arg) + 17 TRNA(Asn) + 36 TRNA(Asp) + 35 TRNA(Cys) + 20 TRNA(Gln) + 62 TRNA(Glu) + 13 TRNA(Gly) + 16 TRNA(His) + 9 TRNA(Ile) + 64 TRNA(Leu) + 60 TRNA(Lys) + 7 TRNA(Met) + 35 TRNA(Phe) + 24 TRNA(Pro) + 28 TRNA(Ser) + 29 TRNA(Thr) + 2 TRNA(Trp) + 43 TRNA(Val) in the cytosol. HMR_5151 (EC 3.1.1.4), no gene assigned.
- 1692 H2O + 1269 ATP + 9 L-Tyrosyl-tRNA(Tyr) + 34 L-Alanyl-tRNA(Ala) + 16 L-Arginyl-tRNA(Arg) + 19 L-Asparaginyl-tRNA(Asn) + 25 L-Aspartyl-tRNA(Asp) + 3 L-Cysteinyl-tRNA(Cys) + 17 Glutaminyl-tRNA + 29 L-Glutamyl-tRNA(Glu) + 16 Glycyl-tRNA(Gly) + 9 L-Histidyl-tRNA(His) + 20 L-Isoleucyl-tRNA(Ile) + 59 L-Leucyl-tRNA(Leu) + 26 L-Lysyl-tRNA(Lys) + 14 L-Methionyl-tRNA(Met) + 25 L-Phenylalanyl-tRNA(Phe) + 16 L-Prolyl-tRNA(Pro) + 30 L-Seryl-tRNA(Ser) + 29 L-Threonyl-tRNA(Thr) + 3 L-Tryptophanyl-tRNA(Trp) + 24 L-Valyl-tRNA(Val) => 1269 ADP + 1269 Orthophosphate + Antichymotrypsin + 9 TRNA(Tyr) + 34 TRNA(Ala) + 16 TRNA(Arg) + 19 TRNA(Asn) + 25 TRNA(Asp) + 3 TRNA(Cys) + 17 TRNA(Gln) + 29 TRNA(Glu) + 16 TRNA(Gly) + 9 TRNA(His) + 20 TRNA(Ile) + 59 TRNA(Leu) + 26 TRNA(Lys) + 14 TRNA(Met) + 25 TRNA(Phe) + 16 TRNA(Pro) + 30 TRNA(Ser) + 29 TRNA(Thr) + 3 TRNA(Trp) + 24 TRNA(Val) in the cytosol. HMR_5152 (EC 2.7.8.1), no gene assigned.
- 1672 H2O + 1254 ATP + 6 L-Tyrosyl-tRNA(Tyr) + 26 L-Alanyl-tRNA(Ala) + 7 L-Arginyl-tRNA(Arg) + 19 L-Asparaginyl-tRNA(Asn) + 24 L-Aspartyl-tRNA(Asp) + 3 L-Cysteinyl-tRNA(Cys) + 18 Glutaminyl-tRNA + 32 L-Glutamyl-tRNA(Glu) + 24 Glycyl-tRNA(Gly) + 13 L-Histidyl-tRNA(His) + 20 L-Isoleucyl-tRNA(Ile) + 51 L-Leucyl-tRNA(Leu) + 34 L-Lysyl-tRNA(Lys) + 10 L-Methionyl-tRNA(Met) + 27 L-Phenylalanyl-tRNA(Phe) + 19 L-Prolyl-tRNA(Pro) + 25 L-Seryl-tRNA(Ser) + 30 L-Threonyl-tRNA(Thr) + 3 L-Tryptophanyl-tRNA(Trp) + 27 L-Valyl-tRNA(Val) => 1254 ADP + 1254 Orthophosphate + Antitrypsin + 6 TRNA(Tyr) + 26 TRNA(Ala) + 7 TRNA(Arg) + 19 TRNA(Asn) + 24 TRNA(Asp) + 3 TRNA(Cys) + 18 TRNA(Gln) + 32 TRNA(Glu) + 24 TRNA(Gly) + 13 TRNA(His) + 20 TRNA(Ile) + 51 TRNA(Leu) + 34 TRNA(Lys) + 10 TRNA(Met) + 27 TRNA(Phe) + 19 TRNA(Pro) + 25 TRNA(Ser) + 30 TRNA(Thr) + 3 TRNA(Trp) + 27 TRNA(Val) in the cytosol. HMR_5153 (EC 3.1.4.4), no gene assigned.
- 18244 H2O + 13683 ATP + 151 L-Tyrosyl-tRNA(Tyr) + 275 L-Alanyl-tRNA(Ala) + 150 L-Arginyl-tRNA(Arg) + 247 L-Asparaginyl-tRNA(Asn) + 233 L-Aspartyl-tRNA(Asp) + 25 L-Cysteinyl-tRNA(Cys) + 230 Glutaminyl-tRNA + 298 L-Glutamyl-tRNA(Glu) + 207 Glycyl-tRNA(Gly) + 115 L-Histidyl-tRNA(His) + 285 L-Isoleucyl-tRNA(Ile) + 533 L-Leucyl-tRNA(Leu) + 357 L-Lysyl-tRNA(Lys) + 79 L-Methionyl-tRNA(Met) + 224 L-Phenylalanyl-tRNA(Phe) + 171 L-Prolyl-tRNA(Pro) + 392 L-Seryl-tRNA(Ser) + 300 L-Threonyl-tRNA(Thr) + 37 L-Tryptophanyl-tRNA(Trp) + 252 L-Valyl-tRNA(Val) => 13683 ADP + 13683 Orthophosphate + ApoB100 + 151 TRNA(Tyr) + 275 TRNA(Ala) + 150 TRNA(Arg) + 247 TRNA(Asn) + 233 TRNA(Asp) + 25 TRNA(Cys) + 230 TRNA(Gln) + 298 TRNA(Glu) + 207 TRNA(Gly) + 115 TRNA(His) + 285 TRNA(Ile) + 533 TRNA(Leu) + 357 TRNA(Lys) + 79 TRNA(Met) + 224 TRNA(Phe) + 171 TRNA(Pro) + 392 TRNA(Ser) + 300 TRNA(Thr) + 37 TRNA(Trp) + 252 TRNA(Val) in the cytosol. HMR_5154 (EC 3.1.4.38), no gene assigned.
- 496 H2O + 372 ATP + 4 L-Tyrosyl-tRNA(Tyr) + 11 L-Alanyl-tRNA(Ala) + 9 L-Arginyl-tRNA(Arg) + L-Asparaginyl-tRNA(Asn) + 8 L-Aspartyl-tRNA(Asp) + 2 L-Cysteinyl-tRNA(Cys) + 7 Glutaminyl-tRNA + 5 L-Glutamyl-tRNA(Glu) + 6 Glycyl-tRNA(Gly) + L-Histidyl-tRNA(His) + 4 L-Isoleucyl-tRNA(Ile) + 20 L-Leucyl-tRNA(Leu) + 4 L-Lysyl-tRNA(Lys) + 5 L-Methionyl-tRNA(Met) + 3 L-Phenylalanyl-tRNA(Phe) + 9 L-Prolyl-tRNA(Pro) + 8 L-Seryl-tRNA(Ser) + 6 L-Threonyl-tRNA(Thr) + 11 L-Valyl-tRNA(Val) => 372 ADP + 372 Orthophosphate + Apo-ACP + 4 TRNA(Tyr) + 11 TRNA(Ala) + 9 TRNA(Arg) + TRNA(Asn) + 8 TRNA(Asp) + 2 TRNA(Cys) + 7 TRNA(Gln) + 5 TRNA(Glu) + 6 TRNA(Gly) + TRNA(His) + 4 TRNA(Ile) + 20 TRNA(Leu) + 4 TRNA(Lys) + 5 TRNA(Met) + 3 TRNA(Phe) + 9 TRNA(Pro) + 8 TRNA(Ser) + 6 TRNA(Thr) + 11 TRNA(Val) in the cytosol. HMR_5155 (EC 3.1.4.39), no gene assigned.
- 348 H2O + 261 ATP + 4 L-Tyrosyl-tRNA(Tyr) + 3 L-Alanyl-tRNA(Ala) + L-Arginyl-tRNA(Arg) + L-Asparaginyl-tRNA(Asn) + 13 L-Aspartyl-tRNA(Asp) + L-Cysteinyl-tRNA(Cys) + 3 Glutaminyl-tRNA + 9 L-Glutamyl-tRNA(Glu) + 3 Glycyl-tRNA(Gly) + L-Histidyl-tRNA(His) + 8 L-Isoleucyl-tRNA(Ile) + 10 L-Leucyl-tRNA(Leu) + 7 L-Lysyl-tRNA(Lys) + 5 L-Methionyl-tRNA(Met) + 3 L-Phenylalanyl-tRNA(Phe) + 5 L-Prolyl-tRNA(Pro) + 3 L-Seryl-tRNA(Ser) + L-Threonyl-tRNA(Thr) + 6 L-Valyl-tRNA(Val) => 261 ADP + 261 Orthophosphate + 4 TRNA(Tyr) + 3 TRNA(Ala) + TRNA(Arg) + TRNA(Asn) + 13 TRNA(Asp) + TRNA(Cys) + 3 TRNA(Gln) + 9 TRNA(Glu) + 3 TRNA(Gly) + TRNA(His) + 8 TRNA(Ile) + 10 TRNA(Leu) + 7 TRNA(Lys) + 5 TRNA(Met) + 3 TRNA(Phe) + 5 TRNA(Pro) + 3 TRNA(Ser) + TRNA(Thr) + 6 TRNA(Val) + Mitoapo-ACP in the cytosol. HMR_5156, no gene assigned.
- 332 H2O + 249 ATP + 5 L-Alanyl-tRNA(Ala) + 4 L-Arginyl-tRNA(Arg) + L-Asparaginyl-tRNA(Asn) + 4 L-Aspartyl-tRNA(Asp) + 3 Glutaminyl-tRNA + 8 L-Glutamyl-tRNA(Glu) + 3 Glycyl-tRNA(Gly) + 4 L-Isoleucyl-tRNA(Ile) + 12 L-Leucyl-tRNA(Leu) + 9 L-Lysyl-tRNA(Lys) + 2 L-Methionyl-tRNA(Met) + 4 L-Phenylalanyl-tRNA(Phe) + 4 L-Prolyl-tRNA(Pro) + 9 L-Seryl-tRNA(Ser) + 3 L-Threonyl-tRNA(Thr) + L-Tryptophanyl-tRNA(Trp) + 7 L-Valyl-tRNA(Val) => 249 ADP + 249 Orthophosphate + ApoC1 + 5 TRNA(Ala) + 4 TRNA(Arg) + TRNA(Asn) + 4 TRNA(Asp) + 3 TRNA(Gln) + 8 TRNA(Glu) + 3 TRNA(Gly) + 4 TRNA(Ile) + 12 TRNA(Leu) + 9 TRNA(Lys) + 2 TRNA(Met) + 4 TRNA(Phe) + 4 TRNA(Pro) + 9 TRNA(Ser) + 3 TRNA(Thr) + TRNA(Trp) + 7 TRNA(Val) in the cytosol. HMR_5157 (EC 2.7.8.2), no gene assigned.
- 404 H2O + 303 ATP + 5 L-Tyrosyl-tRNA(Tyr) + 7 L-Alanyl-tRNA(Ala) + 2 L-Arginyl-tRNA(Arg) + L-Asparaginyl-tRNA(Asn) + 4 L-Aspartyl-tRNA(Asp) + 8 Glutaminyl-tRNA + 8 L-Glutamyl-tRNA(Glu) + 5 Glycyl-tRNA(Gly) + L-Isoleucyl-tRNA(Ile) + 15 L-Leucyl-tRNA(Leu) + 6 L-Lysyl-tRNA(Lys) + 3 L-Methionyl-tRNA(Met) + 4 L-Phenylalanyl-tRNA(Phe) + 5 L-Prolyl-tRNA(Pro) + 9 L-Seryl-tRNA(Ser) + 10 L-Threonyl-tRNA(Thr) + L-Tryptophanyl-tRNA(Trp) + 7 L-Valyl-tRNA(Val) => 303 ADP + 303 Orthophosphate + ApoC2 + 5 TRNA(Tyr) + 7 TRNA(Ala) + 2 TRNA(Arg) + TRNA(Asn) + 4 TRNA(Asp) + 8 TRNA(Gln) + 8 TRNA(Glu) + 5 TRNA(Gly) + TRNA(Ile) + 15 TRNA(Leu) + 6 TRNA(Lys) + 3 TRNA(Met) + 4 TRNA(Phe) + 5 TRNA(Pro) + 9 TRNA(Ser) + 10 TRNA(Thr) + TRNA(Trp) + 7 TRNA(Val) in the cytosol. HMR_5158 (EC 2.3.1.23), no gene assigned.
- 396 H2O + 297 ATP + 2 L-Tyrosyl-tRNA(Tyr) + 15 L-Alanyl-tRNA(Ala) + 4 L-Arginyl-tRNA(Arg) + 7 L-Aspartyl-tRNA(Asp) + 6 Glutaminyl-tRNA + 5 L-Glutamyl-tRNA(Glu) + 3 Glycyl-tRNA(Gly) + L-Histidyl-tRNA(His) + 11 L-Leucyl-tRNA(Leu) + 6 L-Lysyl-tRNA(Lys) + 3 L-Methionyl-tRNA(Met) + 4 L-Phenylalanyl-tRNA(Phe) + 3 L-Prolyl-tRNA(Pro) + 12 L-Seryl-tRNA(Ser) + 5 L-Threonyl-tRNA(Thr) + 3 L-Tryptophanyl-tRNA(Trp) + 9 L-Valyl-tRNA(Val) => 297 ADP + 297 Orthophosphate + ApoC3 + 2 TRNA(Tyr) + 15 TRNA(Ala) + 4 TRNA(Arg) + 7 TRNA(Asp) + 6 TRNA(Gln) + 5 TRNA(Glu) + 3 TRNA(Gly) + TRNA(His) + 11 TRNA(Leu) + 6 TRNA(Lys) + 3 TRNA(Met) + 4 TRNA(Phe) + 3 TRNA(Pro) + 12 TRNA(Ser) + 5 TRNA(Thr) + 3 TRNA(Trp) + 9 TRNA(Val) in the cytosol. HMR_5159 (EC 3.1.1.4), no gene assigned.
- 10696 H2O + 8022 ATP + 98 L-Tyrosyl-tRNA(Tyr) + 134 L-Alanyl-tRNA(Ala) + 134 L-Arginyl-tRNA(Arg) + 138 L-Asparaginyl-tRNA(Asn) + 176 L-Aspartyl-tRNA(Asp) + 48 L-Cysteinyl-tRNA(Cys) + 110 Glutaminyl-tRNA + 186 L-Glutamyl-tRNA(Glu) + 262 Glycyl-tRNA(Gly) + 62 L-Histidyl-tRNA(His) + 104 L-Isoleucyl-tRNA(Ile) + 166 L-Leucyl-tRNA(Leu) + 154 L-Lysyl-tRNA(Lys) + 48 L-Methionyl-tRNA(Met) + 98 L-Phenylalanyl-tRNA(Phe) + 114 L-Prolyl-tRNA(Pro) + 278 L-Seryl-tRNA(Ser) + 182 L-Threonyl-tRNA(Thr) + 60 L-Tryptophanyl-tRNA(Trp) + 122 L-Valyl-tRNA(Val) => 8022 ADP + 8022 Orthophosphate + Fibrinogen + 98 TRNA(Tyr) + 134 TRNA(Ala) + 134 TRNA(Arg) + 138 TRNA(Asn) + 176 TRNA(Asp) + 48 TRNA(Cys) + 110 TRNA(Gln) + 186 TRNA(Glu) + 262 TRNA(Gly) + 62 TRNA(His) + 104 TRNA(Ile) + 166 TRNA(Leu) + 154 TRNA(Lys) + 48 TRNA(Met) + 98 TRNA(Phe) + 114 TRNA(Pro) + 278 TRNA(Ser) + 182 TRNA(Thr) + 60 TRNA(Trp) + 122 TRNA(Val) in the cytosol. HMR_5160, no gene assigned.
- 1624 H2O + 1218 ATP + 21 L-Tyrosyl-tRNA(Tyr) + 30 L-Alanyl-tRNA(Ala) + 9 L-Arginyl-tRNA(Arg) + 21 L-Asparaginyl-tRNA(Asn) + 25 L-Aspartyl-tRNA(Asp) + 12 L-Cysteinyl-tRNA(Cys) + 17 Glutaminyl-tRNA + 25 L-Glutamyl-tRNA(Glu) + 31 Glycyl-tRNA(Gly) + 13 L-Histidyl-tRNA(His) + 18 L-Isoleucyl-tRNA(Ile) + 31 L-Leucyl-tRNA(Leu) + 35 L-Lysyl-tRNA(Lys) + 5 L-Methionyl-tRNA(Met) + 8 L-Phenylalanyl-tRNA(Phe) + 21 L-Prolyl-tRNA(Pro) + 18 L-Seryl-tRNA(Ser) + 22 L-Threonyl-tRNA(Thr) + 8 L-Tryptophanyl-tRNA(Trp) + 36 L-Valyl-tRNA(Val) => 1218 ADP + 1218 Orthophosphate + Haptoglobin + 21 TRNA(Tyr) + 30 TRNA(Ala) + 9 TRNA(Arg) + 21 TRNA(Asn) + 25 TRNA(Asp) + 12 TRNA(Cys) + 17 TRNA(Gln) + 25 TRNA(Glu) + 31 TRNA(Gly) + 13 TRNA(His) + 18 TRNA(Ile) + 31 TRNA(Leu) + 35 TRNA(Lys) + 5 TRNA(Met) + 8 TRNA(Phe) + 21 TRNA(Pro) + 18 TRNA(Ser) + 22 TRNA(Thr) + 8 TRNA(Trp) + 36 TRNA(Val) in the cytosol. HMR_5161 (EC 2.7.10.1, 2.7.10.2, 2.7.12.1, 2.7.12.2), no gene assigned.
- 3240 H2O + 2430 ATP + 30 L-Tyrosyl-tRNA(Tyr) + 37 L-Alanyl-tRNA(Ala) + 42 L-Arginyl-tRNA(Arg) + 40 L-Asparaginyl-tRNA(Asn) + 36 L-Aspartyl-tRNA(Asp) + 48 L-Cysteinyl-tRNA(Cys) + 31 Glutaminyl-tRNA + 56 L-Glutamyl-tRNA(Glu) + 62 Glycyl-tRNA(Gly) + 24 L-Histidyl-tRNA(His) + 22 L-Isoleucyl-tRNA(Ile) + 48 L-Leucyl-tRNA(Leu) + 49 L-Lysyl-tRNA(Lys) + 11 L-Methionyl-tRNA(Met) + 21 L-Phenylalanyl-tRNA(Phe) + 69 L-Prolyl-tRNA(Pro) + 56 L-Seryl-tRNA(Ser) + 61 L-Threonyl-tRNA(Thr) + 19 L-Tryptophanyl-tRNA(Trp) + 48 L-Valyl-tRNA(Val) => 2430 ADP + 2430 Orthophosphate + Plasminogen + 30 TRNA(Tyr) + 37 TRNA(Ala) + 42 TRNA(Arg) + 40 TRNA(Asn) + 36 TRNA(Asp) + 48 TRNA(Cys) + 31 TRNA(Gln) + 56 TRNA(Glu) + 62 TRNA(Gly) + 24 TRNA(His) + 22 TRNA(Ile) + 48 TRNA(Leu) + 49 TRNA(Lys) + 11 TRNA(Met) + 21 TRNA(Phe) + 69 TRNA(Pro) + 56 TRNA(Ser) + 61 TRNA(Thr) + 19 TRNA(Trp) + 48 TRNA(Val) in the cytosol. HMR_5162 (EC 3.1.3.48), no gene assigned.
- 2488 H2O + 1866 ATP + 21 L-Tyrosyl-tRNA(Tyr) + 42 L-Alanyl-tRNA(Ala) + 44 L-Arginyl-tRNA(Arg) + 25 L-Asparaginyl-tRNA(Asn) + 35 L-Aspartyl-tRNA(Asp) + 26 L-Cysteinyl-tRNA(Cys) + 26 Glutaminyl-tRNA + 51 L-Glutamyl-tRNA(Glu) + 49 Glycyl-tRNA(Gly) + 13 L-Histidyl-tRNA(His) + 22 L-Isoleucyl-tRNA(Ile) + 51 L-Leucyl-tRNA(Leu) + 29 L-Lysyl-tRNA(Lys) + 9 L-Methionyl-tRNA(Met) + 21 L-Phenylalanyl-tRNA(Phe) + 33 L-Prolyl-tRNA(Pro) + 38 L-Seryl-tRNA(Ser) + 36 L-Threonyl-tRNA(Thr) + 14 L-Tryptophanyl-tRNA(Trp) + 37 L-Valyl-tRNA(Val) => 1866 ADP + 1866 Orthophosphate + Prothrombin + 21 TRNA(Tyr) + 42 TRNA(Ala) + 44 TRNA(Arg) + 25 TRNA(Asn) + 35 TRNA(Asp) + 26 TRNA(Cys) + 26 TRNA(Gln) + 51 TRNA(Glu) + 49 TRNA(Gly) + 13 TRNA(His) + 22 TRNA(Ile) + 51 TRNA(Leu) + 29 TRNA(Lys) + 9 TRNA(Met) + 21 TRNA(Phe) + 33 TRNA(Pro) + 38 TRNA(Ser) + 36 TRNA(Thr) + 14 TRNA(Trp) + 37 TRNA(Val) in the cytosol. HMR_5163 (EC 2.8.2.20), no gene assigned.
- 2792 H2O + 2094 ATP + 26 L-Tyrosyl-tRNA(Tyr) + 61 L-Alanyl-tRNA(Ala) + 27 L-Arginyl-tRNA(Arg) + 34 L-Asparaginyl-tRNA(Asn) + 45 L-Aspartyl-tRNA(Asp) + 40 L-Cysteinyl-tRNA(Cys) + 17 Glutaminyl-tRNA + 42 L-Glutamyl-tRNA(Glu) + 52 Glycyl-tRNA(Gly) + 19 L-Histidyl-tRNA(His) + 15 L-Isoleucyl-tRNA(Ile) + 65 L-Leucyl-tRNA(Leu) + 58 L-Lysyl-tRNA(Lys) + 10 L-Methionyl-tRNA(Met) + 28 L-Phenylalanyl-tRNA(Phe) + 32 L-Prolyl-tRNA(Pro) + 41 L-Seryl-tRNA(Ser) + 30 L-Threonyl-tRNA(Thr) + 8 L-Tryptophanyl-tRNA(Trp) + 48 L-Valyl-tRNA(Val) => 2094 ADP + 2094 Orthophosphate + Apotransferin + 26 TRNA(Tyr) + 61 TRNA(Ala) + 27 TRNA(Arg) + 34 TRNA(Asn) + 45 TRNA(Asp) + 40 TRNA(Cys) + 17 TRNA(Gln) + 42 TRNA(Glu) + 52 TRNA(Gly) + 19 TRNA(His) + 15 TRNA(Ile) + 65 TRNA(Leu) + 58 TRNA(Lys) + 10 TRNA(Met) + 28 TRNA(Phe) + 32 TRNA(Pro) + 41 TRNA(Ser) + 30 TRNA(Thr) + 8 TRNA(Trp) + 48 TRNA(Val) in the cytosol. HMR_5164 (EC 6.1.1.10), no gene assigned.
- 1268 H2O + 951 ATP + 4 L-Tyrosyl-tRNA(Tyr) + 39 L-Alanyl-tRNA(Ala) + 34 L-Arginyl-tRNA(Arg) + L-Asparaginyl-tRNA(Asn) + 11 L-Aspartyl-tRNA(Asp) + 2 L-Cysteinyl-tRNA(Cys) + 32 Glutaminyl-tRNA + 40 L-Glutamyl-tRNA(Glu) + 18 Glycyl-tRNA(Gly) + 2 L-Histidyl-tRNA(His) + 2 L-Isoleucyl-tRNA(Ile) + 41 L-Leucyl-tRNA(Leu) + 13 L-Lysyl-tRNA(Lys) + 8 L-Methionyl-tRNA(Met) + 4 L-Phenylalanyl-tRNA(Phe) + 8 L-Prolyl-tRNA(Pro) + 14 L-Seryl-tRNA(Ser) + 12 L-Threonyl-tRNA(Thr) + 8 L-Tryptophanyl-tRNA(Trp) + 24 L-Valyl-tRNA(Val) => 951 ADP + 951 Orthophosphate + ApoE + 4 TRNA(Tyr) + 39 TRNA(Ala) + 34 TRNA(Arg) + TRNA(Asn) + 11 TRNA(Asp) + 2 TRNA(Cys) + 32 TRNA(Gln) + 40 TRNA(Glu) + 18 TRNA(Gly) + 2 TRNA(His) + 2 TRNA(Ile) + 41 TRNA(Leu) + 13 TRNA(Lys) + 8 TRNA(Met) + 4 TRNA(Phe) + 8 TRNA(Pro) + 14 TRNA(Ser) + 12 TRNA(Thr) + 8 TRNA(Trp) + 24 TRNA(Val) in the cytosol. HMR_5165, no gene assigned.
- 1068 H2O + 801 ATP + 7 L-Tyrosyl-tRNA(Tyr) + 23 L-Alanyl-tRNA(Ala) + 17 L-Arginyl-tRNA(Arg) + 5 L-Asparaginyl-tRNA(Asn) + 16 L-Aspartyl-tRNA(Asp) + 19 Glutaminyl-tRNA + 30 L-Glutamyl-tRNA(Glu) + 11 Glycyl-tRNA(Gly) + 6 L-Histidyl-tRNA(His) + 41 L-Leucyl-tRNA(Leu) + 22 L-Lysyl-tRNA(Lys) + 4 L-Methionyl-tRNA(Met) + 8 L-Phenylalanyl-tRNA(Phe) + 10 L-Prolyl-tRNA(Pro) + 16 L-Seryl-tRNA(Ser) + 12 L-Threonyl-tRNA(Thr) + 5 L-Tryptophanyl-tRNA(Trp) + 15 L-Valyl-tRNA(Val) => 801 ADP + 801 Orthophosphate + Apoa1 + 7 TRNA(Tyr) + 23 TRNA(Ala) + 17 TRNA(Arg) + 5 TRNA(Asn) + 16 TRNA(Asp) + 19 TRNA(Gln) + 30 TRNA(Glu) + 11 TRNA(Gly) + 6 TRNA(His) + 41 TRNA(Leu) + 22 TRNA(Lys) + 4 TRNA(Met) + 8 TRNA(Phe) + 10 TRNA(Pro) + 16 TRNA(Ser) + 12 TRNA(Thr) + 5 TRNA(Trp) + 15 TRNA(Val) in the cytosol. Procollagen C-Endopeptidase (EC 3.4.24.19), encoded by BMP1.
- 420 H2O + 315 ATP + L-Tyrosyl-tRNA(Tyr) + 8 L-Alanyl-tRNA(Ala) + 3 L-Asparaginyl-tRNA(Asn) + 7 L-Aspartyl-tRNA(Asp) + 5 L-Cysteinyl-tRNA(Cys) + 5 Glutaminyl-tRNA + 10 L-Glutamyl-tRNA(Glu) + 5 Glycyl-tRNA(Gly) + L-Histidyl-tRNA(His) + 4 L-Isoleucyl-tRNA(Ile) + 6 L-Leucyl-tRNA(Leu) + 12 L-Lysyl-tRNA(Lys) + 3 L-Methionyl-tRNA(Met) + 9 L-Phenylalanyl-tRNA(Phe) + 3 L-Prolyl-tRNA(Pro) + 7 L-Seryl-tRNA(Ser) + 4 L-Threonyl-tRNA(Thr) + L-Tryptophanyl-tRNA(Trp) + 11 L-Valyl-tRNA(Val) => 315 ADP + 315 Orthophosphate + Reduced Thioredoxin + TRNA(Tyr) + 8 TRNA(Ala) + 3 TRNA(Asn) + 7 TRNA(Asp) + 5 TRNA(Cys) + 5 TRNA(Gln) + 10 TRNA(Glu) + 5 TRNA(Gly) + TRNA(His) + 4 TRNA(Ile) + 6 TRNA(Leu) + 12 TRNA(Lys) + 3 TRNA(Met) + 9 TRNA(Phe) + 3 TRNA(Pro) + 7 TRNA(Ser) + 4 TRNA(Thr) + TRNA(Trp) + 11 TRNA(Val) in the cytosol. HMR_5167 (EC 2.4.2.31), no gene assigned. PMID 14702039, 15164053, 16097034, 1874447, 1998498, 2176490, 2785919, 3170595.
- 664 H2O + 498 ATP + 2 L-Tyrosyl-tRNA(Tyr) + 11 L-Alanyl-tRNA(Ala) + 9 L-Arginyl-tRNA(Arg) + 4 L-Asparaginyl-tRNA(Asn) + 12 L-Aspartyl-tRNA(Asp) + 3 L-Cysteinyl-tRNA(Cys) + 10 Glutaminyl-tRNA + 6 L-Glutamyl-tRNA(Glu) + 10 Glycyl-tRNA(Gly) + 3 L-Histidyl-tRNA(His) + 9 L-Isoleucyl-tRNA(Ile) + 15 L-Leucyl-tRNA(Leu) + 11 L-Lysyl-tRNA(Lys) + 4 L-Methionyl-tRNA(Met) + 6 L-Phenylalanyl-tRNA(Phe) + 12 L-Prolyl-tRNA(Pro) + 8 L-Seryl-tRNA(Ser) + 12 L-Threonyl-tRNA(Thr) + 2 L-Tryptophanyl-tRNA(Trp) + 17 L-Valyl-tRNA(Val) => 498 ADP + 498 Orthophosphate + Reduced Thioredoxin + 2 TRNA(Tyr) + 11 TRNA(Ala) + 9 TRNA(Arg) + 4 TRNA(Asn) + 12 TRNA(Asp) + 3 TRNA(Cys) + 10 TRNA(Gln) + 6 TRNA(Glu) + 10 TRNA(Gly) + 3 TRNA(His) + 9 TRNA(Ile) + 15 TRNA(Leu) + 11 TRNA(Lys) + 4 TRNA(Met) + 6 TRNA(Phe) + 12 TRNA(Pro) + 8 TRNA(Ser) + 12 TRNA(Thr) + 2 TRNA(Trp) + 17 TRNA(Val) in the cytosol. HMR_5168 (EC 3.2.2.19), no gene assigned. PMID 10591208, 12032145, 12080052, 15461802, 15489334, 16195549.
- 1400 H2O + 1050 ATP + 13 L-Tyrosyl-tRNA(Tyr) + 22 L-Alanyl-tRNA(Ala) + 12 L-Arginyl-tRNA(Arg) + 12 L-Asparaginyl-tRNA(Asn) + 26 L-Aspartyl-tRNA(Asp) + 6 L-Cysteinyl-tRNA(Cys) + 14 Glutaminyl-tRNA + 15 L-Glutamyl-tRNA(Glu) + 18 Glycyl-tRNA(Gly) + 9 L-Histidyl-tRNA(His) + 12 L-Isoleucyl-tRNA(Ile) + 39 L-Leucyl-tRNA(Leu) + 18 L-Lysyl-tRNA(Lys) + 8 L-Methionyl-tRNA(Met) + 20 L-Phenylalanyl-tRNA(Phe) + 15 L-Prolyl-tRNA(Pro) + 31 L-Seryl-tRNA(Ser) + 25 L-Threonyl-tRNA(Thr) + 7 L-Tryptophanyl-tRNA(Trp) + 28 L-Valyl-tRNA(Val) => 1050 ADP + 1050 Orthophosphate + Primed Glycogenin (Glycogenin-8[1,4-Glc]) + 13 TRNA(Tyr) + 22 TRNA(Ala) + 12 TRNA(Arg) + 12 TRNA(Asn) + 26 TRNA(Asp) + 6 TRNA(Cys) + 14 TRNA(Gln) + 15 TRNA(Glu) + 18 TRNA(Gly) + 9 TRNA(His) + 12 TRNA(Ile) + 39 TRNA(Leu) + 18 TRNA(Lys) + 8 TRNA(Met) + 20 TRNA(Phe) + 15 TRNA(Pro) + 31 TRNA(Ser) + 25 TRNA(Thr) + 7 TRNA(Trp) + 28 TRNA(Val) in the cytosol. HMR_5172 (EC 2.4.2.31), no gene assigned. PMID 10395894, 10721716, 15489334, 8602861, 8661012.

Subsystem: Protein assembly